Glutathione metabolism in Neisseria weaveri
Subsystem of 28091.9 (emmamglass/PATHGENN), a genome-scale metabolic model of Neisseria weaveri. It holds 6 reactions and 7 genes.
The model file names no subsystems; reactions are grouped by the subsystem or pathway that their identifiers have in BiGG, VMH, KEGG or MetaCyc, so a group may be only a fragment of its pathway.
The model names genes by KEGG entries, such as nwe:SAMEA3174300_0132. These are probably homologs, not this organism's own genes.

1. Cytosol Aminopeptidase, EC 3.4.11.1, 3.4.11.2, 3.4.11.23
   R-S-Cysteinylglycine + H2O ⇌ R-S-Alanine + Glycine  (cytosol)
   Genes: nwe:SAMEA3174300_0132 or nwe:SAMEA3174300_1288

2. Glutathione Synthase, EC 6.3.2.3
   Glycine + gamma-Glutamylcysteine + ATP → GSH + ADP + Phosphate + H+  (cytosol)
   Genes: alb:AEB_P2230 or nwe:SAMEA3174300_0447

3. L-cysteinylglycine dipeptidase, EC 3.4.11.1, 3.4.11.2, 3.4.11.23
   Cys-Gly + H2O ⇌ Glycine + L-Cysteine  (cytosol)
   Genes: nwe:SAMEA3174300_0132 or nwe:SAMEA3174300_1288

4. Gamma-Glutamylcysteine Synthetase, EC 6.3.2.2
   ATP + L-Glutamate + L-Cysteine → ADP + Phosphate + H+ + gamma-Glutamylcysteine  (cytosol)
   Genes: nwe:SAMEA3174300_0600

5. S-adenosylmethioninamine:cadaverine 3-aminopropyltransferase, EC 2.5.1.16
   Cadaverine + S-Adenosylmethioninamine ⇌ Aminopropylcadaverine + H+ + 5-Methylthioadenosine  (cytosol)
   Genes: nwe:SAMEA3174300_1063

6. Isocitrate Dehydrogenase (Nadp+), EC 1.1.1.42
   NADP + Isocitrate → NADPH + CO2 + 2-Oxoglutarate  (cytosol)
   Genes: nwe:SAMEA3174300_0418